output_orthofinder_from_LF82 (PaulineGHG/aucomana): lipid IVA biosynthesis (P. gingivalis)
Organism: an organism or community that the file does not name
5 reactions and 5 genes.

1. UDP-3-O-[3-hydroxymyristoyl] glucosamine N-acyltransferase
   a (3R)-3-hydroxy-15-methylhexanoyl-[acp] + UDP-3-O-[(3R)-3-hydroxy-13-methyltetradecanoyl]-α-D-glucosamine -> UDP-2-N-[(3R)-3-hydroxy-15-methylhexadecanoyl]-3-O-[(3R)-3-hydroxy-13-methyltetradecanoyl]-α-D-glucosamine + a soluble [acyl-carrier protein] + H+  (cytosol)
   Genes: ECIAI1_0179 and ECIAI1_1936

2. Lipid-A-disaccharide synthase
   lipid X (P. gingivalis) + UDP-2-N-[(3R)-3-hydroxy-15-methylhexadecanoyl]-3-O-[(3R)-3-hydroxy-13-methyltetradecanoyl]-α-D-glucosamine -> lipid A disaccharide (P. gingivalis) + UDP + H+  (cytosol)
   Genes: ECIAI1_0182

3. Tetraacyldisaccharide 4'-kinase
   lipid A disaccharide (P. gingivalis) + ATP -> ADP + H+ + lipid IVA (P. gingivalis)  (cytosol)
   Genes: ECIAI1_0956

4. UDP-3-O-[3-hydroxymyristoyl] glucosamine N-acyltransferase
   a (3R)-3-hydroxy-15-methylhexanoyl-[acp] + UDP-3-O-[(3R)-3-hydroxy-hexadecanoyl]-α-D-glucosamine -> UDP-2-N-[(3R)-3-hydroxy-16-methylhexadecanoyl]-3-O-[(3R)-3-hydroxyhexadecanoyl]-α-D-glucosamine + a soluble [acyl-carrier protein] + H+  (cytosol)
   Genes: ECIAI1_0179 and ECIAI1_1936

5. UDP-2,3-diacylglucosamine hydrolase
   UDP-2-N-[(3R)-3-hydroxy-16-methylhexadecanoyl]-3-O-[(3R)-3-hydroxyhexadecanoyl]-α-D-glucosamine + H2O -> lipid X (P. gingivalis) + UMP + 2 H+  (cytosol)
   Genes: ECIAI1_0526

Genes: ECIAI1_0182, ECIAI1_0956, ECIAI1_0526, ECIAI1_0179, ECIAI1_1936